Rickettsia_prowazekii_str._Madrid_E_SEED_model (yw595/SEED): Pyrimidine metabolism
Organism: Rickettsia prowazekii str. Madrid E
6 reactions and 5 genes.
The model file names no subsystems; reactions are grouped by the subsystem or pathway that their identifiers have in BiGG, VMH, KEGG or MetaCyc, so a group may be only a fragment of its pathway.

reaction | equation | compartment | EC | gene rule | PMID
2'-Deoxyuridine 5'-diphosphate:oxidized-thioredoxin | UDP + trdrd → H2O + dUDP + trdox | cytosol | 1.17.4.1 | peg.492 and peg.493 | -
ATP:dTMP phosphotransferase | ATP + dUMP ⇌ ADP + dUDP | cytosol | 2.7.4.4 | peg.150 | -
ATP:nucleoside-phosphate phosphotransferase | ATP + UMP ⇌ ADP + UDP | cytosol | 2.7.4.4 | peg.150 | -
ITP:cytidine 5'-phosphotransferase | ITP + Cytidine ⇌ CMP + IDP | cytosol | 2.7.1.48 | peg.500 | -
2'-Deoxycytidine diphosphate:oxidized-thioredoxin 2'-oxidoreductase | CDP + trdrd → H2O + dCDP + trdox | cytosol | 1.17.4.1 | peg.492 and peg.493 | -
5,10-Methylenetetrahydrofolate:dUMP C-methyltransferase | 5-10-Methylenetetrahydrofolate + dUMP → dTMP + Dihydrofolate | cytosol | 2.1.1.45 | GAPFILLING | -